One subsystem of iCAC490 (Fxe/biomodels), a genome-scale metabolic model of Clostridium acetobutylicum ATCC 824: 3 reactions and 3 genes.

- S-Adenosyl-L-methionine + 1.44 H+ + 8-Amino-7-oxononanoate <-> 7,8-Diaminononanoate + S-Adenosyl-4-methylthio-2-oxobutanoate in the cytoplasm. S-Adenosyl-L-methionine:8-amino-7-oxononanoate aminotransferase (EC 2.6.1.62), encoded by CAC1362.
- ATP + CO2 + 7,8-Diaminononanoate <-> ADP + Orthophosphate + 3.04 H+ + Dethiobiotin in the cytoplasm. 7,8-Diaminononanoate:carbon-dioxide cyclo-ligase (EC 6.3.3.3), encoded by CAC1361.
- 2 S-Adenosyl-L-methionine + 2 H+ + Sulfur + Dethiobiotin + 2 e- <-> 2 L-Methionine + Biotin + 2 5'-Deoxyadenosine in the cytoplasm. dethiobiotin:sulfur sulfurtransferase (EC 2.8.1.6), encoded by Unassigned.

Subsystem: biotin metabolism